One subsystem of SRR9222056.asm1 (Gibbons-Lab/2021_microbiome_course_data), a genome-scale metabolic model of an organism or community that the file does not name: 12 reactions and 14 genes.
The model file names no subsystems; reactions are grouped by the subsystem or pathway that their identifiers have in BiGG, VMH, KEGG or MetaCyc, so a group may be only a fragment of its pathway.

1. L-arginine transport via ABC system, EC 3.6.3.21
   L-Arginine [extracellular space] + ATP [cytosol] + H2O [cytosol] => ADP [cytosol] + L-Arginine [cytosol] + H+ [cytosol] + Phosphate [cytosol]
   Genes: k79_125_139 or k79_153_10 or k79_41_6 or k79_95_9 or (k79_41_6 and k79_95_9) or (k79_41_6 and k79_95_8 and k79_95_9)

2. L-asparagine transport via ABC system
   L-Asparagine [extracellular space] + ATP [cytosol] + H2O [cytosol] => ADP [cytosol] + L-Asparagine [cytosol] + H+ [cytosol] + Phosphate [cytosol]
   Genes: k79_125_139 or k79_153_10 or k79_41_6 or k79_95_9

3. Glycine transport via ABC system
   ATP [cytosol] + Glycine [extracellular space] + H2O [cytosol] => ADP [cytosol] + Glycine [cytosol] + H+ [cytosol] + Phosphate [cytosol]
   Genes: k79_125_139 or k79_153_10 or k79_41_6 or k79_95_9

4. L-lysine transport via ABC system, EC 3.6.3.21
   ATP [cytosol] + H2O [cytosol] + L-Lysine [extracellular space] => ADP [cytosol] + H+ [cytosol] + L-Lysine [cytosol] + Phosphate [cytosol]
   Genes: k79_125_139 or k79_153_10 or k79_159_50 or k79_41_6 or k79_95_9

5. NAabc
   ATP [cytosol] + H2O [cytosol] + Sodium [extracellular space] => ADP [cytosol] + H+ [cytosol] + Sodium [cytosol] + Phosphate [cytosol]
   Genes: k79_121_18

6. NO3abc
   ATP [cytosol] + H2O [cytosol] + Nitrate [extracellular space] => ADP [cytosol] + H+ [cytosol] + Nitrate [cytosol] + Phosphate [cytosol]
   Genes: k79_158_41 or k79_45_58 or k79_73_20 or (k79_158_40 and k79_158_41)

7. PHEabc
   ATP [cytosol] + H2O [cytosol] + L-Phenylalanine [extracellular space] => ADP [cytosol] + H+ [cytosol] + L-Phenylalanine [cytosol] + Phosphate [cytosol]
   Genes: k79_125_139 or k79_153_10 or k79_41_6 or k79_95_9

8. Raffinose transport via ABC system (import)
   ATP [cytosol] + H2O [cytosol] + Raffinose [extracellular space] => ADP [cytosol] + H+ [cytosol] + Phosphate [cytosol] + Raffinose [cytosol]
   Genes: k79_99_2 and k79_99_3

9. L-serine transport via ABC system
   ATP [cytosol] + H2O [cytosol] + L-Serine [extracellular space] => ADP [cytosol] + H+ [cytosol] + Phosphate [cytosol] + L-Serine [cytosol]
   Genes: k79_125_139 or k79_153_10 or k79_41_6 or k79_95_9

10. L-threonine transport via ABC system
   ATP [cytosol] + H2O [cytosol] + L-Threonine [extracellular space] => ADP [cytosol] + H+ [cytosol] + Phosphate [cytosol] + L-Threonine [cytosol]
   Genes: k79_125_139 or k79_153_10 or k79_41_6 or k79_95_9 or (k79_121_18 and k79_73_26)

11. TRPabc
   ATP [cytosol] + H2O [cytosol] + L-Tryptophan [extracellular space] => ADP [cytosol] + H+ [cytosol] + Phosphate [cytosol] + L-Tryptophan [cytosol]
   Genes: k79_125_139 or k79_153_10 or k79_41_6 or k79_95_9

12. TYRabc
   ATP [cytosol] + H2O [cytosol] + L-Tyrosine [extracellular space] => ADP [cytosol] + H+ [cytosol] + Phosphate [cytosol] + L-Tyrosine [cytosol]
   Genes: k79_125_139 or k79_153_10 or k79_41_6 or k79_95_9

Subsystem: ATP-driven transport